Cell wall biosynthesis in Escherichia coli KTE89
Subsystem of AGORA2 Escherichia coli KTE89, a genome-scale metabolic model of Escherichia coli KTE89, version 2.01. It holds 39 reactions and 38 genes.

1. R07384 (CDPEAS)
   CMP + 2 proton + Plasmenylethanolamine ⇌ 1-Alkenyl-2-acylglycerol + CDP-ethanolamine(1-)  (cytosol)
   Genes: A1W9_RS00575 or WP_000964131.1

2. Ethanolamine ammonia-lyase (ETHAAL), EC 4.3.1.7
   Ethanolamine → Acetaldehyde + Ammonium  (cytosol)
   Genes: A1W9_RS11670 or (A1W9_RS11675 or WP_000372316.1) or (A1W9_RS18020 or WP_000423742.1)

3. Ethanolamine phosphorylase (ETHAP), EC 4.99.1.-
   Ethanolamine + hydrogenphosphate → (2-Aminoethyl)phosphonate + Hydrogen peroxide  (cytosol)
   Genes: A1W9_RS06510

4. glucosamine-1-phosphate N-acetyltransferase (G1PACT), EC 2.3.1.157
   Acetyl-CoA + D-Glucosamine 1-phosphate → N-Acetyl-D-glucosamine 1-phosphate + Coenzyme A + proton  (cytosol)
   Genes: 1182693.3.3938_5_4.peg

5. glutamine synthetase (uaaAgld) (GLNSP1), EC 6.3.1.2
   ATP + Ammonium + Undecaprenyl-diphospho-N-acetylmuramoyl-(N-acetylglucosamine)-L-alanyl-D-glutamyl-L-lysyl-D-alanyl-D-alanine → ADP + proton + hydrogenphosphate + Undecaprenyl-diphospho-N-acetylmuramoyl-(N-acetylglucosamine)-L-alanyl-D-glutaminyl-L-lysyl-D-alanyl-D-alanine  (cytosol)
   Genes: A1W9_RS03945

6. 3-hydroxybutyryl-CoA dehydrogenase (HBCD), EC 1.1.1.157
   3-hydroxyadipyl-CoA + Nicotinamide adenine dinucleotide → 2 proton + Nicotinamide adenine dinucleotide - reduced + 3-Oxoadipyl-CoA  (cytosol)

7. Hexadecanoyl(palmitoyl)-glycerol-3-phosphate O-acyltransferase (HDG3PACT)
   Glycerol 3-phosphate + fa6coa,Iso-C16:0 CoA Isohexadecanoyl-CoA ⇌ 1-hexadecanoyl-sn-glycerol 3-phosphate + Coenzyme A  (cytosol)
   Genes: (A1W9_RS03055 or WP_001272796.1) or (A1W9_RS07975 and A1W9_RS18225)

8. phosphoglucosamine mutase (PGAMT), EC 5.4.2.10
   D-Glucosamine 1-phosphate ⇌ D-Glucosamine 6-phosphate  (cytosol)
   Genes: 1182693.3.3362_3.peg

9. Stearoyl-glycerol-3-phosphate O-acyltransferase (SGAT)
   Glycerol 3-phosphate + Stearoyl-CoA (n-C18:0CoA) → 1-octadecanoyl-sn-glycerol 3-phosphate + Coenzyme A  (cytosol)
   Genes: (A1W9_RS03055 or WP_001272796.1) or (A1W9_RS07975 and A1W9_RS18225)

10. Tetradecanoyl-CoA(myristoyl)-glycerol-3-phosphate O-acyltransferase (TDG3PACT)
   Glycerol 3-phosphate + Tetradecanoyl-CoA (n-C14:0CoA) ⇌ 1-tetradecanoyl-sn-glycerol 3-phosphate + Coenzyme A  (cytosol)
   Genes: (A1W9_RS03055 or WP_001272796.1) or (A1W9_RS07975 and A1W9_RS18225)

11. dTDP-4-amino-4,6-dideoxy-D-glucose transaminase (TDPAGTA), EC 2.6.1.59
   dTDP-4-dehydro-6-deoxy-alpha-D-glucose(2-) + L-glutamate → 2-Oxoglutarate + dTDP-4-amino-4,6-dideoxy-D-galactose  (cytosol)
   Genes: A1W9_RS04430

12. dTDP-4-amino-4,6-dideoxy-D-glucose acetyltransferase (TDPADGAT), EC 2.3.1.210
   Acetyl-CoA + dTDP-4-amino-4,6-dideoxy-D-galactose → Coenzyme A + dTDP-4-acetamido-4,6-dideoxy-D-galactose + proton  (cytosol)
   Genes: A1W9_RS04435

13. DTDP-4-Dehydrorhamnose 3, 5-Epimerase (TDPDRE), EC 5.1.3.13
   dTDP-4-dehydro-6-deoxy-alpha-D-glucose(2-) → dTDP-4-dehydro-6-deoxy-L-mannose(2-)  (cytosol)
   Genes: A1W9_RS13530 or WP_001028394.1

14. myristoyl-lipoteichoic acid synthesis (n=24), linked, N-acetylglucosamine substituted (TECA5S140), EC 2.7.8.-
   Myristoyllipoteichoic acid (n=24), linked, unsubstituted + 24 UDP-N-acetyl-alpha-D-glucosamine(2-) ⇌ 24 proton + Myristoyllipoteichoic acid (n=24), linked, N-acetyl-D-glucosamine + 24 UDP  (cytosol)
   Genes: A1W9_RS04465

15. palmitoyl-lipoteichoic acid synthesis (n=24), linked, N-acetylglucosamine substituted (TECA5S160), EC 2.7.8.-
   Palmitoyllipoteichoic acid (n=24), linked, unsubstituted + 24 UDP-N-acetyl-alpha-D-glucosamine(2-) ⇌ 24 proton + Palmitoyllipoteichoic acid (n=24), linked, N-acetyl-D-glucosamine + 24 UDP  (cytosol)
   Genes: A1W9_RS04465

16. stearoyl-lipoteichoic acid synthesis (n=24), linked, N-acetylglucosamine substituted (TECA5S180), EC 2.7.8.-
   Stearoyllipoteichoic acid (n=24), linked, unsubstituted + 24 UDP-N-acetyl-alpha-D-glucosamine(2-) ⇌ 24 proton + Stearoyllipoteichoic acid (n=24), linked, N-acetyl-D-glucosamine + 24 UDP  (cytosol)
   Genes: A1W9_RS04465

17. anteisopentadecanoyl-lipoteichoic acid synthesis (n=24), linked, N-acetylglucosamine substituted (TECA5SAI15), EC 2.7.8.-
   Anteisopentadecanoyllipoteichoic acid (n=24), linked, unsubstituted + 24 UDP-N-acetyl-alpha-D-glucosamine(2-) ⇌ Anteisopentadecanoyllipoteichoic acid (n=24), linked, N-acetyl-D-glucosamine + 24 proton + 24 UDP  (cytosol)
   Genes: A1W9_RS04465

18. anteisoheptadecanoyl-lipoteichoic acid synthesis (n=24), linked, N-acetylglucosamine substituted (TECA5SAI17), EC 2.7.8.-
   Anteisoheptadecanoyllipoteichoic acid (n=24), linked, unsubstituted + 24 UDP-N-acetyl-alpha-D-glucosamine(2-) ⇌ Anteisoheptadecanoyllipoteichoic acid (n=24), linked, N-acetyl-D-glucosamine + 24 proton + 24 UDP  (cytosol)
   Genes: A1W9_RS04465

19. isotetradecanoyl-lipoteichoic acid synthesis (n=24), linked, N-acetylglucosamine substituted (TECA5SI14), EC 2.7.8.-
   Isotetradecanoyllipoteichoic acid (n=24), linked, unsubstituted + 24 UDP-N-acetyl-alpha-D-glucosamine(2-) ⇌ 24 proton + Isotetradecanoyllipoteichoic acid (n=24), linked, N-acetyl-D-glucosamine + 24 UDP  (cytosol)
   Genes: A1W9_RS04465

20. isopentadecanoyl-lipoteichoic acid synthesis (n=24), linked, N-acetylglucosamine substituted (TECA5SI15), EC 2.7.8.-
   Isopentadecanoyllipoteichoic acid (n=24), linked, unsubstituted + 24 UDP-N-acetyl-alpha-D-glucosamine(2-) ⇌ 24 proton + Isopentadecanoyllipoteichoic acid (n=24), linked, N-acetyl-D-glucosamine + 24 UDP  (cytosol)
   Genes: A1W9_RS04465

21. isohexadecanoyl-lipoteichoic acid synthesis (n=24), linked, N-acetylglucosamine substituted (TECA5SI16), EC 2.7.8.-
   Isohexadecanoyllipoteichoic acid (n=24), linked, unsubstituted + 24 UDP-N-acetyl-alpha-D-glucosamine(2-) ⇌ 24 proton + Isohexadecanoyllipoteichoic acid (n=24), linked, N-acetyl-D-glucosamine + 24 UDP  (cytosol)
   Genes: A1W9_RS04465

22. isoheptadecanoyl-lipoteichoic acid synthesis (n=24), linked, N-acetylglucosamine substituted (TECA5SI17), EC 2.7.8.-
   Isoheptadecanoyllipoteichoic acid (n=24), linked, unsubstituted + 24 UDP-N-acetyl-alpha-D-glucosamine(2-) ⇌ 24 proton + Isoheptadecanoyllipoteichoic acid (n=24), linked, N-acetyl-D-glucosamine + 24 UDP  (cytosol)
   Genes: A1W9_RS04465

23. UDP-N-acetylenolpyruvoylglucosamine reductase (UAPGR), EC 1.1.1.158
   proton + Nicotinamide adenine dinucleotide phosphate - reduced + UDP-N-acetyl-3-O-(1-carboxyvinyl)-D-glucosamine → Nicotinamide adenine dinucleotide phosphate + UDP-N-acetylmuramate  (cytosol)
   Genes: A1W9_RS03415 or WP_001016664.1

24. UDP-N-acetylmuramoyl-L-alanine synthetase (UAMAS), EC 6.3.2.8
   L-alanine + ATP + UDP-N-acetylmuramate → ADP + proton + hydrogenphosphate + UDP-N-acetylmuramoyl-L-alanine  (cytosol)
   Genes: A1W9_RS00555 or (WP_000030926.1 or WP_000919226.1)

25. UDP-N-acetylmuramoyl-L-alanyl-D-glutamate synthetase (UAMAGS), EC 6.3.2.9
   ATP + D-Glutamate + UDP-N-acetylmuramoyl-L-alanine → ADP + proton + hydrogenphosphate + UDP-N-acetylmuramoyl-L-alanyl-D-glutamate  (cytosol)
   Genes: A1W9_RS00570

26. UDP-N-acetylmuramoyl-L-alanyl-D-glutamate:L-lysine ligase (AMAGLL)
   ATP + L-lysine + UDP-N-acetylmuramoyl-L-alanyl-D-glutamate ⇌ ADP + proton + hydrogenphosphate + UDP-N-acetylmuramoyl-L-alanyl-alpha-D-glutamyl-L-lysine  (cytosol)
   Genes: WP_000192751.1 or A1W9_RS09365

27. UDP-N-acetylmuramoyl-L-alanyl-D-glutamyl-meso-2,6-diaminopimelate synthetase (UAAGDS), EC 6.3.2.13
   meso-2,6-Diaminoheptanedioate + ATP + UDP-N-acetylmuramoyl-L-alanyl-D-glutamate → ADP + proton + hydrogenphosphate + UDP-N-acetylmuramoyl-L-alanyl-D-gamma-glutamyl-meso-2,6-diaminopimelate  (cytosol)
   Genes: A1W9_RS00585

28. UDP-N-acetylmuramoyl-L-alanyl-D-glutamyl-meso-2,6-diaminopimeloyl-D-alanyl-D-alanine synthetase (UGMDDS), EC 6.3.2.15
   D-Alanyl-D-alanine + ATP + UDP-N-acetylmuramoyl-L-alanyl-D-gamma-glutamyl-meso-2,6-diaminopimelate → ADP + proton + hydrogenphosphate + UDP-N-acetylmuramoyl-L-alanyl-D-glutamyl-meso-2,6-diaminopimeloyl-D-alanyl-D-alanine  (cytosol)

29. phospho-N-acetylmuramoyl-pentapeptide-transferase (meso-2,6-diaminopimelate) (PAPPT3), EC 2.7.8.13
   Undecaprenyl phosphate + UDP-N-acetylmuramoyl-L-alanyl-D-glutamyl-meso-2,6-diaminopimeloyl-D-alanyl-D-alanine → Undecaprenyl-diphospho-N-acetylmuramoyl-L-alanyl-D-glutamyl-meso-2,6-diaminopimeloyl-D-alanyl-D-alanine + UMP  (cytosol)
   Genes: A1W9_RS00575 or WP_000964131.1

30. UDP-N-acetylglucosamine-N-acetylmuramyl-(pentapeptide)pyrophosphoryl-undecaprenol N-acetylglucosamine transferase (UAGPT3), EC 2.4.1.227
   UDP-N-acetyl-alpha-D-glucosamine(2-) + Undecaprenyl-diphospho-N-acetylmuramoyl-L-alanyl-D-glutamyl-meso-2,6-diaminopimeloyl-D-alanyl-D-alanine → proton + Undecaprenyl-diphospho-N-acetylmuramoyl-(N-acetylglucosamine)-L-ala-D-glu-meso-2,6-diaminopimeloyl-D-ala-D-ala + UDP  (cytosol)
   Genes: A1W9_RS00560 or WP_000016564.1

31. glutamine synthetase (uaagmda) (GLNSP3), EC 6.3.1.2
   ATP + Ammonium + Undecaprenyl-diphospho-N-acetylmuramoyl-(N-acetylglucosamine)-L-ala-D-glu-meso-2,6-diaminopimeloyl-D-ala-D-ala → ADP + proton + hydrogenphosphate + Undecaprenyl-diphospho-N-acetylmuramoyl-(N-acetylglucosamine)-L-alanyl-D-glutaminyl-meso-2,6-diaminopimeloyl-D-alanyl-D-alanine  (cytosol)
   Genes: A1W9_RS03945

32. Peptidoglycan subunit synthesis (PEPGLY)
   Peptidoglycan polymer (n-1 subunits) + proton + Undecaprenyl-diphospho-N-acetylmuramoyl-(N-acetylglucosamine)-L-ala-D-glu-meso-2,6-diaminopimeloyl-D-ala-D-ala → Peptidoglycan polymer (n subunits) + Carbon dioxide + Undecaprenyl diphosphate  (cytosol)
   Genes: A1W9_RS00255 or A1W9_RS06400

33. undecaprenyl-diphosphatase (UDCPDP), EC 3.6.1.27
   Water + Undecaprenyl diphosphate → proton + hydrogenphosphate + Undecaprenyl phosphate  (cytosol)
   Genes: WP_001305111.1 or WP_000892317.1 or A1W9_RS07985

34. UDP-N-acetylglucosamine:undecaprenylphosphate N-acetylglucosamine -1-phosphate transferase (ACGAMT), EC 2.7.8.33
   UDP-N-acetyl-alpha-D-glucosamine(2-) + Undecaprenyl phosphate → UMP + Undecaprenyl diphospho N-acetyl-glucosamine  (cytosol)
   Genes: A1W9_RS04465

35. phospho-N-acetylmuramoyl-pentapeptide-transferase (gamma-glutamate) (PAPPT2), EC 2.7.8.13
   UDP-N-acetylmuramoyl-L-alanyl-gamma-D-glutamyl-L-lysyl-D-alanyl-D-alanine + Undecaprenyl phosphate → Undecaprenyl-diphospho-N-acetylmuramoyl-L-alanyl-gamma-D-glutamyl-L-lysyl-D-alanyl-D-alanine + UMP  (cytosol)
   Genes: WP_000964131.1 or A1W9_RS00575

36. UDP-N-acetylglucosamine-N-acetylmuramyl-(pentapeptide)pyrophosphoryl-undecaprenol N-acetylglucosamine transferase (UAGPT2), EC 2.4.1.227
   Undecaprenyl-diphospho-N-acetylmuramoyl-L-alanyl-gamma-D-glutamyl-L-lysyl-D-alanyl-D-alanine + UDP-N-acetyl-alpha-D-glucosamine(2-) → proton + Undecaprenyl-diphospho-N-acetylmuramoyl-(N-acetylglucosamine)-L-alanyl-gamma-D-glutamyl-L-lysyl-D-alanyl-D-alanine + UDP  (cytosol)
   Genes: WP_000016564.1 or A1W9_RS00560

37. glutamine synthetase (uaaGgla) (GLNSP2), EC 6.3.1.2
   ATP + Ammonium + Undecaprenyl-diphospho-N-acetylmuramoyl-(N-acetylglucosamine)-L-alanyl-gamma-D-glutamyl-L-lysyl-D-alanyl-D-alanine → ADP + proton + hydrogenphosphate + Undecaprenyl-diphospho-N-acetylmuramoyl-(N-acetylglucosamine)-L-alanyl-D-isoglutaminyl-L-lysyl-D-alanyl-D-alanine  (cytosol)
   Genes: A1W9_RS03945

38. Undecaprenyl diphosphate synthase (UDCPDPS), EC 2.5.1.31
   Farnesyl diphosphate + 8 Isopentenyl diphosphate → 8 Diphosphate + Undecaprenyl diphosphate  (cytosol)
   Genes: A1W9_RS00140

39. URFGTT, EC 2.1.1.-
   2-Octaprenyl-6-methoxy-1,4-benzoquinone + S-Adenosyl-L-methionine → 2-Octaprenyl-3-methyl-6-methoxy-1,4-benzoquinone + S-Adenosyl-L-homocysteine + proton  (cytosol)
   Genes: 1182693.3.4055_13.peg